# Folate transport and metabolism - Mycolicibacterium neoaurum VKM Ac-1815D
KEGG pathway mne04981
Organism: Mycolicibacterium neoaurum VKM Ac-1815D (Prokaryotes > Bacteria > Actinomycetota > Mycolicibacterium)
The steps and any description are KEGG's general ones. This genome's genes are matched to them by orthology.
Class: Organismal Systems > Digestive system

Genes:
  D174_22365: 5-formyltetrahydrofolate cyclo-ligase [K01934; EC 6.3.3.2]
  D174_11690: dihydrofolate reductase [K00287; EC 1.5.1.3]
  D174_21480: serine hydroxymethyltransferase [K00600; EC 2.1.2.1]
  D174_11685: thymidylate synthase [K00560; EC 2.1.1.45]
  D174_14125: methionine synthase [K00548; EC 2.1.1.13]
